De Novo Pyrimidine Synthesis|YgfZ in an organism or community that the file does not name
Subsystem of AAA027E14Balanced (celawson87/reverseEcology), a genome-scale metabolic model of an organism or community that the file does not name. It holds 3 reactions and 1 gene.

1. (S)-Dihydroorotate:oxygen oxidoreductase (rxn01360), EC 1.3.3.1, 1.3.99.11
   O2 + S-Dihydroorotate -> Orotate + H2O2  (cytoplasm)
   Genes: unknown gene and AAA027E14_AnnotatedGenome.CDS.1554

2. dihydoorotic acid dehydrogenase (quinone8) (rxn08335), EC 1.3.3.1
   Ubiquinone-8 + S-Dihydroorotate -> Ubiquinol-8 + Orotate  (cytoplasm)
   Genes: unknown gene and AAA027E14_AnnotatedGenome.CDS.1554

3. dihydroorotic acid (menaquinone-8) (rxn08336), EC 1.3.3.1
   Menaquinone 8 + S-Dihydroorotate -> Menaquinol 8 + Orotate  (cytoplasm)
   Genes: unknown gene and AAA027E14_AnnotatedGenome.CDS.1554